Pathway: Metabolic pathways - Roseicyclus marinus (part 5 of 9)
KEGG pathway rmai01100
Organism: Roseicyclus marinus (Prokaryotes > Bacteria > Alphaproteobacteria > Roseicyclus)
The steps and any description are KEGG's general ones. This genome's genes are matched to them by orthology.

[Pimeloyl-ACP biosynthesis, BioC-BioH pathway, malonyl-ACP => pimeloyl-ACP (module M00572, partly present)]
5. Enoylglutaryl-[acp] methyl ester <=> Glutaryl-[acp] methyl ester. Enoylglutaryl-[acp] methyl ester + NADPH + H+ <=> Glutaryl-[acp] methyl ester + NADP+ (R10118, EC 1.3.1.10). Catalysed by enoyl-[acyl-carrier protein] reductase I: fabI, fabI1.
6. Glutaryl-[acp] methyl ester <=> 3-Ketopimeloyl-[acp] methyl ester. Glutaryl-[acp] methyl ester + Malonyl-[acyl-carrier protein] <=> 3-Ketopimeloyl-[acp] methyl ester + CO2 + Acyl-carrier protein (R10119, EC 2.3.1.179, 2.3.1.41). Catalysed by 3-oxoacyl-[acyl-carrier-protein] synthase I: fabB; 3-oxoacyl-[acyl-carrier-protein] synthase II: fabF.
7. 3-Ketopimeloyl-[acp] methyl ester <=> 3-Hydroxypimeloyl-[acp] methyl ester. 3-Ketopimeloyl-[acp] methyl ester + NADPH + H+ <=> 3-Hydroxypimeloyl-[acp] methyl ester + NADP+ (R10120, EC 1.1.1.100). Catalysed by 3-oxoacyl-[acyl-carrier protein] reductase: MACH21_04550, fabG1, fabG, MACH21_16390, MACH21_25150.
8. 3-Hydroxypimeloyl-[acp] methyl ester <=> Enoylpimeloyl-[acp] methyl ester. 3-Hydroxypimeloyl-[acp] methyl ester <=> Enoylpimeloyl-[acp] methyl ester + H2O (R10121, EC 4.2.1.59). Catalysed by 3-hydroxyacyl-[acyl-carrier-protein] dehydratase: fabZ.
9. Enoylpimeloyl-[acp] methyl ester <=> Pimeloyl-[acyl-carrier protein] methyl ester. Enoylpimeloyl-[acp] methyl ester + NADPH + H+ <=> Pimeloyl-[acyl-carrier protein] methyl ester + NADP+ (R10122, EC 1.3.1.10). Catalysed by enoyl-[acyl-carrier protein] reductase I: fabI, fabI1.
10. Pimeloyl-[acyl-carrier protein] methyl ester <=> Pimeloyl-[acyl-carrier protein]. Reaction R09725. No gene is listed for this step.

[De novo pyrimidine biosynthesis, glutamine (+ PRPP) => UMP (module M00051, partly present)]
1. L-Glutamine <=> Carbamoyl phosphate. 2 ATP + L-Glutamine + HCO3- + H2O <=> 2 ADP + Orthophosphate + L-Glutamate + Carbamoyl phosphate (R00575, EC 6.3.5.5). Catalysed by carbamoyl-phosphate synthase large subunit: MACH21_19490, carB (MACH21_24640); carbamoyl-phosphate synthase small subunit: carA (MACH21_07920).
2. Carbamoyl phosphate <=> N-Carbamoyl-L-aspartate. Carbamoyl phosphate + L-Aspartate <=> Orthophosphate + N-Carbamoyl-L-aspartate (R01397, EC 2.1.3.2). Catalysed by aspartate carbamoyltransferase catalytic subunit: pyrB (MACH21_02270).
3. N-Carbamoyl-L-aspartate <=> (S)-Dihydroorotate. (S)-Dihydroorotate + H2O <=> N-Carbamoyl-L-aspartate (R01993, EC 3.5.2.3). Catalysed by dihydroorotase: pyrC_1 (MACH21_02230), pyrC_2 (MACH21_18410).
4. (S)-Dihydroorotate <=> Orotate. (S)-Dihydroorotate + Quinone <=> Orotate + Hydroquinone (R01868, EC 1.3.5.2). Catalysed by dihydroorotate dehydrogenase: pyrD (MACH21_09820).
5. Orotate + 5-Phospho-alpha-D-ribose 1-diphosphate <=> Orotidine 5'-phosphate. Orotidine 5'-phosphate + Diphosphate <=> Orotate + 5-Phospho-alpha-D-ribose 1-diphosphate (R01870, EC 2.4.2.10). Catalysed by orotate phosphoribosyltransferase: pyrE (MACH21_18420).
6. Orotidine 5'-phosphate <=> UMP. Orotidine 5'-phosphate <=> UMP + CO2 (R00965, EC 4.1.1.23). Catalysed by orotidine-5'-phosphate decarboxylase: pyrF (MACH21_00560).

[Leucine degradation, leucine => acetoacetate + acetyl-CoA (module M00036, partly present)]
1. L-Leucine <=> 4-Methyl-2-oxopentanoate. L-Leucine + 2-Oxoglutarate <=> 4-Methyl-2-oxopentanoate + L-Glutamate (R01090, EC 2.6.1.42). Catalysed by branched-chain amino acid aminotransferase: ilvE2, ilvE1.
2. 4-Methyl-2-oxopentanoate + Enzyme N6-(lipoyl)lysine => [Dihydrolipoyllysine-residue (2-methylpropanoyl)transferase] S-(3-methylbutanoyl)dihydrolipoyllysine. Reaction R07601 then R07602. No gene is listed for this step.
3. [Dihydrolipoyllysine-residue (2-methylpropanoyl)transferase] S-(3-methylbutanoyl)dihydrolipoyllysine <=> 3-Methylbutanoyl-CoA + Enzyme N6-(dihydrolipoyl)lysine. Reaction R04097. No gene is listed for this step.
4. Enzyme N6-(dihydrolipoyl)lysine <=> Enzyme N6-(lipoyl)lysine. Reaction R07618 (lpdA, MACH21_17480), as in step 6 of module M00009.
5. From the product of step 3: 3-Methylbutanoyl-CoA <=> 3-Methylcrotonyl-CoA. 3-Methylbutanoyl-CoA + FAD <=> 3-Methylcrotonyl-CoA + FADH2 (R04095, EC 1.3.8.4, 1.3.8.7). Catalysed by acyl-CoA dehydrogenase: MACH21_08170, caiA; isovaleryl-CoA dehydrogenase: ivdH (MACH21_05770).
6. 3-Methylcrotonyl-CoA <=> 3-Methylglutaconyl-CoA. ATP + 3-Methylcrotonyl-CoA + HCO3- <=> ADP + Orthophosphate + 3-Methylglutaconyl-CoA (R04138, EC 6.4.1.4). Catalysed by 3-methylcrotonyl-CoA carboxylase alpha subunit: mccA (MACH21_05810); 3-methylcrotonyl-CoA carboxylase beta subunit: mccB (MACH21_05800).
7. 3-Methylglutaconyl-CoA <=> (S)-3-Hydroxy-3-methylglutaryl-CoA. (S)-3-Hydroxy-3-methylglutaryl-CoA <=> 3-Methylglutaconyl-CoA + H2O (R02085, EC 4.2.1.18). Catalysed by methylglutaconyl-CoA hydratase: MACH21_05840.
8. (S)-3-Hydroxy-3-methylglutaryl-CoA <=> Acetoacetate. (S)-3-Hydroxy-3-methylglutaryl-CoA <=> Acetyl-CoA + Acetoacetate (R01360, EC 4.1.3.4). Catalysed by hydroxymethylglutaryl-CoA lyase: MACH21_01610, hmgL (MACH21_05830).

[Pyrimidine deoxyribonucleotide biosynthesis, UDP => dTTP (module M00938, partly present)]
1. UDP <=> dUDP. Reaction R02018 (nrd, MACH21_23970), as in step 7 of module M00053.
2. dUDP <=> dUTP. Reaction R02331 (ndk), as in step 8 of module M00053.
3. dUTP <=> dUMP. dUTP + H2O <=> dUMP + Diphosphate (R02100, EC 3.6.1.23). Catalysed by dUTP diphosphatase: dut (MACH21_05510).
4. dUMP <=> dTMP. 5,10-Methylenetetrahydrofolate + dUMP + NADPH + H+ <=> Tetrahydrofolate + dTMP + NADP+ (R06613, EC 2.1.1.148). Catalysed by thymidylate synthase (FAD): thyX (MACH21_24250).
5. dTMP <=> dTDP. ATP + dTMP <=> ADP + dTDP (R02094, EC 2.7.4.9). Catalysed by dTMP kinase: tmk (MACH21_08080).
6. dTDP <=> dTTP. ATP + dTDP <=> ADP + dTTP (R02093, EC 2.7.4.6). Catalysed by nucleoside-diphosphate kinase: ndk.

[Ubiquinone biosynthesis, prokaryotes, chorismate (+ polyprenyl-PP) => ubiquinol (module M00117, partly present)]
1. Chorismate <=> 4-Hydroxybenzoate. Reaction R01302. No gene is listed for this step.
2. 4-Hydroxybenzoate + all-trans-Polyprenyl diphosphate <=> 4-Hydroxy-3-polyprenylbenzoate. all-trans-Polyprenyl diphosphate + 4-Hydroxybenzoate <=> 4-Hydroxy-3-polyprenylbenzoate + Diphosphate (R05000, EC 2.5.1.39). Catalysed by 4-hydroxybenzoate polyprenyltransferase: ubiA (MACH21_02180).
3. 4-Hydroxy-3-polyprenylbenzoate <=> 2-Polyprenylphenol. Reaction R04985. No gene is listed for this step.
4. 2-Polyprenylphenol <=> 2-Polyprenyl-6-hydroxyphenol. Reaction R08768. No gene is listed for this step.
5. 2-Polyprenyl-6-hydroxyphenol <=> 2-Polyprenyl-6-methoxyphenol. 2-Polyprenyl-6-hydroxyphenol + S-Adenosyl-L-methionine <=> 2-Polyprenyl-6-methoxyphenol + S-Adenosyl-L-homocysteine (R08769, EC 2.1.1.222). Catalysed by 2-polyprenyl-6-hydroxyphenyl methylase / 3-demethylubiquinone-9 3-methyltransferase: ubiG (MACH21_31760).
6. 2-Polyprenyl-6-methoxyphenol <=> 2-Methoxy-6-all-trans-polyprenyl-1,4-benzoquinol. 2-Polyprenyl-6-methoxyphenol + Oxygen <=> 2-Methoxy-6-all-trans-polyprenyl-1,4-benzoquinol + H2O (R12658, EC 1.14.13.-). Catalysed by 2-octaprenyl-6-methoxyphenol hydroxylase: MACH21_02660, MACH21_07870.
7. 2-Methoxy-6-all-trans-polyprenyl-1,4-benzoquinol <=> 5-Methoxy-2-methyl-3-(all-trans-polyprenyl)benzene-1,4-diol. S-Adenosyl-L-methionine + 2-Methoxy-6-all-trans-polyprenyl-1,4-benzoquinol <=> S-Adenosyl-L-homocysteine + 5-Methoxy-2-methyl-3-(all-trans-polyprenyl)benzene-1,4-diol (R09737, EC 2.1.1.201). Catalysed by demethylmenaquinone methyltransferase / 2-methoxy-6-polyprenyl-1,4-benzoquinol methylase: ubiE (MACH21_34040).
8. 5-Methoxy-2-methyl-3-(all-trans-polyprenyl)benzene-1,4-diol <=> 3-Demethylubiquinol. Reaction R12067. No gene is listed for this step.
9. 3-Demethylubiquinol <=> Ubiquinol. S-Adenosyl-L-methionine + 3-Demethylubiquinol <=> S-Adenosyl-L-homocysteine + Ubiquinol (R12657, EC 2.1.1.64). Catalysed by 2-polyprenyl-6-hydroxyphenyl methylase / 3-demethylubiquinone-9 3-methyltransferase: ubiG.

[Pyridoxal phosphate biosynthesis, erythrose-4P => pyridoxal-P (module M00124, partly present)]
1. D-Erythrose 4-phosphate <=> 4-Phospho-D-erythronate. Reaction R01825. No gene is listed for this step.
2. 4-Phospho-D-erythronate <=> 2-Oxo-3-hydroxy-4-phosphobutanoate. Reaction R04210. No gene is listed for this step.
3. 2-Oxo-3-hydroxy-4-phosphobutanoate <=> O-Phospho-4-hydroxy-L-threonine. O-Phospho-4-hydroxy-L-threonine + 2-Oxoglutarate <=> 2-Oxo-3-hydroxy-4-phosphobutanoate + L-Glutamate (R05085, EC 2.6.1.52). Catalysed by phosphoserine aminotransferase: serC.
4. O-Phospho-4-hydroxy-L-threonine <=> 2-Amino-3-oxo-4-phosphonooxybutyrate. O-Phospho-4-hydroxy-L-threonine + NAD+ <=> 2-Amino-3-oxo-4-phosphonooxybutyrate + NADH + H+ (R05681, EC 1.1.1.262). Catalysed by 4-hydroxythreonine-4-phosphate dehydrogenase: pdxA (MACH21_19130).
5. 2-Amino-3-oxo-4-phosphonooxybutyrate <=> 3-Amino-2-oxopropyl phosphate. 2-Amino-3-oxo-4-phosphonooxybutyrate <=> 3-Amino-2-oxopropyl phosphate + CO2 (R07406, EC 1.1.1.262). Catalysed by 4-hydroxythreonine-4-phosphate dehydrogenase: pdxA.
6. 3-Amino-2-oxopropyl phosphate <=> Pyridoxine phosphate. 3-Amino-2-oxopropyl phosphate + 1-Deoxy-D-xylulose 5-phosphate <=> Pyridoxine phosphate + Orthophosphate + 2 H2O (R05838, EC 2.6.99.2). Catalysed by pyridoxine 5-phosphate synthase: pdxJ (MACH21_30590).
7. Pyridoxine phosphate <=> Pyridoxal phosphate. Pyridoxine phosphate + Oxygen <=> Hydrogen peroxide + Pyridoxal phosphate (R00278, EC 1.4.3.5). Catalysed by pyridoxamine 5'-phosphate oxidase: pdxH (MACH21_13430), MACH21_32160.

[Betaine degradation, bacteria, betaine => pyruvate (module M00975, partly present)]
1. Betaine <=> N,N-Dimethylglycine. Reaction R13016. No gene is listed for this step.
2. N,N-Dimethylglycine <=> Sarcosine. N,N-Dimethylglycine + Tetrahydrofolate + Electron-transferring flavoprotein <=> Sarcosine + 5,10-Methylenetetrahydrofolate + Reduced electron-transferring flavoprotein (R01565, EC 1.5.8.4). Catalysed by dimethylglycine dehydrogenase: MACH21_09120, MACH21_13320, MACH21_24120.
3. Sarcosine <=> Glycine. Sarcosine + H2O + Oxygen <=> Glycine + Formaldehyde + Hydrogen peroxide (R00610, EC 1.5.3.1). Catalysed by sarcosine oxidase, subunit alpha: soxA_1 (MACH21_14670), soxA_3 (MACH21_26160); sarcosine oxidase, subunit beta: MACH21_14640, soxB_2 (MACH21_26140); sarcosine oxidase, subunit delta: soxD_1 (MACH21_14660), soxD_2 (MACH21_26150); sarcosine oxidase, subunit gamma: MACH21_14680, MACH21_26170. Alternatively: Sarcosine + Tetrahydrofolate + Oxygen <=> Glycine + 5,10-Methylenetetrahydrofolate + Hydrogen peroxide (R12967, EC 1.5.3.24). Catalysed by sarcosine oxidase, subunit alpha: soxA_1, soxA_3; sarcosine oxidase, subunit beta: MACH21_14640, soxB_2; sarcosine oxidase, subunit delta: soxD_1, soxD_2; sarcosine oxidase, subunit gamma: MACH21_14680, MACH21_26170.
4. Glycine <=> L-Serine. Reaction R00945 (glyA, MACH21_34080), as in step 1 of module M00140.
5. L-Serine <=> Pyruvate. L-Serine <=> Pyruvate + Ammonia (R00220, EC 4.3.1.17, 4.3.1.19). Catalysed by L-serine dehydratase: sda (MACH21_01580); threonine dehydratase: MACH21_06340, MACH21_11970, MACH21_20870, ilvA (MACH21_33510).

[Tyrosine degradation, tyrosine => homogentisate (module M00044, partly present)]
1. L-Tyrosine <=> 3-(4-Hydroxyphenyl)pyruvate. L-Tyrosine + 2-Oxoglutarate <=> 3-(4-Hydroxyphenyl)pyruvate + L-Glutamate (R00734, EC 2.6.1.1, 2.6.1.57, 2.6.1.9). Catalysed by aspartate aminotransferase: aatA; histidinol-phosphate aminotransferase: MACH21_04840, hisC; aromatic-amino-acid transaminase: TyrB.
2. 3-(4-Hydroxyphenyl)pyruvate <=> Homogentisate. 3-(4-Hydroxyphenyl)pyruvate + Oxygen <=> Homogentisate + CO2 (R02521, EC 1.13.11.27). Catalysed by 4-hydroxyphenylpyruvate dioxygenase: MACH21_17060.
3. Homogentisate <=> 4-Maleylacetoacetate. Homogentisate + Oxygen <=> 4-Maleylacetoacetate (R02519, EC 1.13.11.5). Catalysed by homogentisate 1,2-dioxygenase: hmgA (MACH21_00300).
4. 4-Maleylacetoacetate <=> 4-Fumarylacetoacetate. Reaction R03181. No gene is listed for this step.
5. 4-Fumarylacetoacetate <=> Acetoacetate + Fumarate. Acetoacetate + Fumarate <=> 4-Fumarylacetoacetate + H2O (R01364, EC 3.7.1.2). Catalysed by fumarylacetoacetase: fahA (MACH21_17050).

[NAD biosynthesis, aspartate => quinolinate => NAD (module M00115, partly present)]
1. L-Aspartate <=> Iminoaspartate. L-Aspartate + NAD+ <=> Iminoaspartate + NADH + H+ (R07410, EC 1.4.1.21, 1.4.1.29). Catalysed by aspartate dehydrogenase: nadX (MACH21_27410); iminosuccinate reductase: ocd3 (MACH21_06320). Alternatively: L-Aspartate + NADP+ <=> Iminoaspartate + NADPH + H+ (R07407, EC 1.4.1.21). Catalysed by aspartate dehydrogenase: nadX.
2. Iminoaspartate <=> Quinolinate. Reaction R04292. No gene is listed for this step.
3. Quinolinate <=> Nicotinate D-ribonucleotide. Reaction R03348. No gene is listed for this step.
4. Nicotinate D-ribonucleotide <=> Deamino-NAD+. ATP + Nicotinate D-ribonucleotide <=> Diphosphate + Deamino-NAD+ (R03005, EC 2.7.7.18). Catalysed by nicotinate-nucleotide adenylyltransferase: nadD (MACH21_27740).
5. Deamino-NAD+ <=> NAD+. ATP + Deamino-NAD+ + Ammonia <=> AMP + Diphosphate + NAD+ (R00189, EC 6.3.1.5). Catalysed by NAD+ synthase: nadE (MACH21_22800).

[Galactonate degradation, De Ley-Doudoroff pathway, galactonate => glycerate-3P (module M00552, partly present)]
1. D-Galactonate <=> 2-Dehydro-3-deoxy-D-galactonate. Reaction R03033. No gene is listed for this step.
2. 2-Dehydro-3-deoxy-D-galactonate <=> 2-Dehydro-3-deoxy-6-phospho-D-galactonate. ATP + 2-Dehydro-3-deoxy-D-galactonate <=> ADP + 2-Dehydro-3-deoxy-6-phospho-D-galactonate (R03387, EC 2.7.1.58). Catalysed by 2-dehydro-3-deoxygalactonokinase: MACH21_31480.
3. 2-Dehydro-3-deoxy-6-phospho-D-galactonate <=> D-Glyceraldehyde 3-phosphate. 2-Dehydro-3-deoxy-6-phospho-D-galactonate <=> Pyruvate + D-Glyceraldehyde 3-phosphate (R01064, EC 4.1.2.21). Catalysed by 2-dehydro-3-deoxyphosphogalactonate aldolase: eda_2 (MACH21_31470).
4. D-Glyceraldehyde 3-phosphate <=> 3-Phospho-D-glyceroyl phosphate. Reaction R01061 (gapB_1, gapB_2, gapB_3), as in step 6 of module M00001.
5. 3-Phospho-D-glyceroyl phosphate <=> 3-Phospho-D-glycerate. Reaction R01512 (pgk), as in step 7 of module M00001.

[Polyamine biosynthesis, arginine => agmatine => putrescine => spermidine (module M00133, partly present)]
1. L-Arginine <=> Agmatine. Reaction R00566. No gene is listed for this step.
2. Agmatine <=> Putrescine. Agmatine + H2O <=> Putrescine + Urea (R01157, EC 3.5.3.11). Catalysed by agmatinase: MACH21_03180, MACH21_13950.
3. New starting compound: S-Adenosyl-L-methionine <=> S-Adenosylmethioninamine. S-Adenosyl-L-methionine + H+ <=> S-Adenosylmethioninamine + CO2 (R00178, EC 4.1.1.50). Catalysed by S-adenosylmethionine decarboxylase: MACH21_14360.
4. S-Adenosylmethioninamine + Putrescine <=> Spermidine. S-Adenosylmethioninamine + Putrescine <=> 5'-Methylthioadenosine + Spermidine (R01920, EC 2.5.1.16). Catalysed by spermidine synthase: speE1 (MACH21_14350).

[Isoleucine biosynthesis, pyruvate => 2-oxobutanoate (module M00535, partly present)]
1. Pyruvate <=> (R)-2-Methylmalate. Reaction R07399. No gene is listed for this step.
2. (R)-2-Methylmalate <=> 2-Methylmaleate. (R)-2-Methylmalate <=> 2-Methylmaleate + H2O (R03896, EC 4.2.1.35). Catalysed by 3-isopropylmalate/(R)-2-methylmalate dehydratase large subunit: leuC; 3-isopropylmalate/(R)-2-methylmalate dehydratase small subunit: leuD.
3. 2-Methylmaleate <=> D-erythro-3-Methylmalate. 2-Methylmaleate + H2O <=> D-erythro-3-Methylmalate (R03898, EC 4.2.1.35). Catalysed by 3-isopropylmalate/(R)-2-methylmalate dehydratase large subunit: leuC; 3-isopropylmalate/(R)-2-methylmalate dehydratase small subunit: leuD.
4. D-erythro-3-Methylmalate <=> 2-Oxobutanoate. 2-Oxobutanoate + CO2 + NADH + H+ <=> D-erythro-3-Methylmalate + NAD+ (R00994, EC 1.1.1.85). Catalysed by 3-isopropylmalate dehydrogenase: leuB.

[Catechol ortho-cleavage, catechol => 3-oxoadipate (module M00568, partly present)]
1. Catechol <=> cis,cis-Muconate. Catechol + Oxygen <=> cis,cis-Muconate (R00817, EC 1.13.11.1). Catalysed by catechol 1,2-dioxygenase: MACH21_04380.
2. cis,cis-Muconate <=> (S)-5-Oxo-2,5-dihydrofuran-2-acetate (R06989, EC 5.5.1.1). Catalysed by muconate cycloisomerase: catB (MACH21_04270).
3. (S)-5-Oxo-2,5-dihydrofuran-2-acetate <=> 2-Oxo-2,3-dihydrofuran-5-acetate. Reaction R06990. No gene is listed for this step.
4. 2-Oxo-2,3-dihydrofuran-5-acetate <=> 3-Oxoadipate. 2-Oxo-2,3-dihydrofuran-5-acetate + H2O <=> 3-Oxoadipate (R02991, EC 3.1.1.24). Catalysed by 3-oxoadipate enol-lactonase: MACH21_12000.

[Dimethylsulfoniopropionate (DMSP) degradation, demethylation pathway, DMSP => methanethiol (module M00990, partly present)]
1. S,S-Dimethyl-beta-propiothetin <=> 3-(Methylthio)propanoate. S,S-Dimethyl-beta-propiothetin + Tetrahydrofolate <=> 3-(Methylthio)propanoate + 5-Methyltetrahydrofolate (R10333, EC 2.1.1.269). Catalysed by dimethylsulfoniopropionate demethylase: MACH21_15250.
2. 3-(Methylthio)propanoate <=> 3-(Methylthio)propanoyl-CoA. ATP + 3-(Methylthio)propanoate + CoA <=> AMP + Diphosphate + 3-(Methylthio)propanoyl-CoA (R10820, EC 6.2.1.44). Catalysed by 3-(methylthio)propionyl---CoA ligase: MACH21_09670.
3. 3-(Methylthio)propanoyl-CoA <=> 3-(Methylthio)acryloyl-CoA. 3-(Methylthio)propanoyl-CoA + Acceptor <=> 3-(Methylthio)acryloyl-CoA + Reduced acceptor (R11130, EC 1.3.99.41). Catalysed by 3-(methylsulfanyl)propanoyl-CoA dehydrogenase: MACH21_09740, MACH21_29580.
4. 3-(Methylthio)acryloyl-CoA <=> Methanethiol + Acetaldehyde. Reaction R10936. No gene is listed for this step.

[UDP-MurNAc biosynthesis, anhMurNAc => UDP-MurNAc (module M00996, partly present)]
1. 1,6-Anhydro-N-acetyl-beta-muramate <=> N-Acetylmuramic acid 6-phosphate. ATP + 1,6-Anhydro-N-acetyl-beta-muramate + H2O <=> ADP + N-Acetylmuramic acid 6-phosphate (R12755, EC 2.7.1.170). Catalysed by anhydro-N-acetylmuramic acid kinase: anmK (MACH21_17960).
2. N-Acetylmuramic acid 6-phosphate <=> N-Acetylmuramate. Reaction R11785. No gene is listed for this step.
3. N-Acetylmuramate <=> N-Acetylmuramic acid alpha-1-phosphate. N-Acetylmuramate + ATP <=> N-Acetylmuramic acid alpha-1-phosphate + ADP (R11024, EC 2.7.1.221). Catalysed by N-acetylmuramate 1-kinase: MACH21_00960.
4. N-Acetylmuramic acid alpha-1-phosphate <=> UDP-N-acetylmuramate. N-Acetylmuramic acid alpha-1-phosphate + UTP <=> UDP-N-acetylmuramate + Diphosphate (R11025, EC 2.7.7.99). Catalysed by N-acetyl-alpha-D-muramate 1-phosphate uridylyltransferase: MACH21_00970.

[Methionine degradation (module M00035, partly present)]
1. L-Methionine <=> S-Adenosyl-L-methionine. Orthophosphate + Diphosphate + S-Adenosyl-L-methionine <=> ATP + L-Methionine + H2O (R00177, EC 2.5.1.6). Catalysed by S-adenosylmethionine synthetase: metK (MACH21_28290).
2. S-Adenosyl-L-methionine <=> S-Adenosyl-L-homocysteine. Reaction R04858. No gene is listed for this step.
3. S-Adenosyl-L-homocysteine <=> L-Homocysteine. S-Adenosyl-L-homocysteine + H2O <=> Adenosine + L-Homocysteine (R00192, EC 3.13.2.1). Catalysed by adenosylhomocysteinase: ahcY (MACH21_00870).
4. L-Serine + L-Homocysteine <=> L-Cystathionine. Reaction R01290. No gene is listed for this step.

[GABA biosynthesis, eukaryotes, putrescine => GABA (module M00135, partly present)]
1. Putrescine <=> N-Acetylputrescine. Reaction R01156. No gene is listed for this step.
2. N-Acetylputrescine <=> N4-Acetylaminobutanal. N-Acetylputrescine + H2O + Oxygen <=> N4-Acetylaminobutanal + Ammonia + Hydrogen peroxide (R04025, EC 1.4.3.4). Catalysed by monoamine oxidase: MACH21_28330.
3. N4-Acetylaminobutanal <=> 4-Acetamidobutanoate. N4-Acetylaminobutanal + NAD+ + H2O <=> 4-Acetamidobutanoate + NADH + H+ (R05050, EC 1.2.1.3). Catalysed by aldehyde dehydrogenase (NAD+): MACH21_03010, MACH21_04580, MACH21_09090, ald_1 (MACH21_27630).
4. 4-Acetamidobutanoate <=> 4-Aminobutanoate. Reaction R01987. No gene is listed for this step.

[Ectoine degradation, ectoine => aspartate (module M00919, partly present)]
1. Ectoine <=> N(alpha)-Acetyl-L-2,4-diaminobutyrate. Ectoine + H2O <=> N(alpha)-Acetyl-L-2,4-diaminobutyrate (R09800, EC 3.5.4.44). Catalysed by ectoine hydrolase: MACH21_09070.
2. N(alpha)-Acetyl-L-2,4-diaminobutyrate <=> L-2,4-Diaminobutanoate. Reaction R09801. No gene is listed for this step.
3. L-2,4-Diaminobutanoate <=> L-Aspartate 4-semialdehyde. L-Glutamate + L-Aspartate 4-semialdehyde <=> 2-Oxoglutarate + L-2,4-Diaminobutanoate (R06977, EC 2.6.1.76). Catalysed by L-2,4-diaminobutyrate transaminase: MACH21_28270.
4. L-Aspartate 4-semialdehyde <=> L-Aspartate. Reaction R09805. No gene is listed for this step.

[UDP-GalNAcA biosynthesis, UDP-GlcNAc => UDP-GalNAcA (module M01036, partly present)]
1. UDP-N-acetyl-alpha-D-glucosamine <=> UDP-N-acetyl-2-amino-2-deoxy-D-glucuronate. UDP-N-acetyl-alpha-D-glucosamine + 2 NAD+ + H2O <=> UDP-N-acetyl-2-amino-2-deoxy-D-glucuronate + 2 NADH + 2 H+ (R00421, EC 1.1.1.136). Catalysed by UDP-N-acetyl-D-glucosamine/UDP-N-acetyl-D-galactosamine dehydrogenase: wbpO (MACH21_19630).
2. UDP-N-acetyl-2-amino-2-deoxy-D-glucuronate <=> UDP-N-acetyl-D-galactosaminuronic acid. Reaction R08706. No gene is listed for this step.
3. From the substrate of step 1: UDP-N-acetyl-alpha-D-glucosamine <=> UDP-N-acetyl-D-galactosamine. Reaction R00418. No gene is listed for this step.
4. UDP-N-acetyl-D-galactosamine <=> UDP-N-acetyl-D-galactosaminuronic acid. UDP-N-acetyl-D-galactosamine + 2 NAD+ + H2O <=> UDP-N-acetyl-D-galactosaminuronic acid + 2 NADH + 2 H+ (R06894, EC 1.1.1.-). Catalysed by UDP-N-acetyl-D-glucosamine/UDP-N-acetyl-D-galactosamine dehydrogenase: wbpO.

[Further reactions]
* Catechol <=> 2-Hydroxymuconate semialdehyde. Catechol + Oxygen <=> 2-Hydroxymuconate semialdehyde (R00816, EC 1.13.11.2). Catalysed by catechol 2,3-dioxygenase: MACH21_04750.
* 4-Methylcatechol <=> 2-Hydroxy-5-methyl-cis,cis-muconic semialdehyde. 4-Methylcatechol + Oxygen <=> 2-Hydroxy-5-methyl-cis,cis-muconic semialdehyde (R05295, EC 1.13.11.2). Catalysed by catechol 2,3-dioxygenase: MACH21_04750.
* Pyruvate <=> Oxaloacetate. ATP + Pyruvate + HCO3- <=> ADP + Orthophosphate + Oxaloacetate (R00344, EC 6.4.1.1). Catalysed by pyruvate carboxylase: pycA (MACH21_21470).
* 2-Oxoglutarate <=> L-Glutamate. L-Glutamate + NADP+ + H2O <=> 2-Oxoglutarate + Ammonia + NADPH + H+ (R00248, EC 1.4.1.13, 1.4.1.3). Catalysed by glutamate dehydrogenase (NAD(P)+): MACH21_25280; glutamate synthase (NADPH) large chain: gltB (MACH21_32190); glutamate synthase (NADPH) small chain: gltD (MACH21_32210).
* 5'-Methylthioadenosine <=> S-Methyl-5-thio-D-ribose 1-phosphate. 5'-Methylthioadenosine + Orthophosphate <=> Adenine + S-Methyl-5-thio-D-ribose 1-phosphate (R01402, EC 2.4.2.28). Catalysed by 5'-methylthioadenosine phosphorylase: mtnP (MACH21_06530); purine-nucleoside/S-methyl-5'-thioadenosine phosphorylase / adenosine deaminase: MACH21_22710.
* S-Methyl-5-thio-D-ribose 1-phosphate <=> S-Methyl-5-thio-D-ribulose 1-phosphate (R04420, EC 5.3.1.23). Catalysed by methylthioribose-1-phosphate isomerase: mtnA (MACH21_03300).
* 4-Methylthio-2-oxobutanoic acid <=> L-Methionine. 4-Methylthio-2-oxobutanoic acid + L-Glutamate <=> L-Methionine + 2-Oxoglutarate (R07396, EC 2.6.1.57). Catalysed by aromatic-amino-acid transaminase: TyrB.
* (5S,6S)-6-Amino-5-hydroxycyclohexa-1,3-diene-1-carboxylate <=> (1R,6S)-6-Amino-5-oxocyclohex-2-ene-1-carboxylate (R09707, EC 5.3.3.17). Catalysed by trans-2,3-dihydro-3-hydroxyanthranilate isomerase: MACH21_05760.
* 5-Methylphenazine-1-carboxylate <=> Pyocyanine. 5-Methylphenazine-1-carboxylate + NADH + Oxygen <=> Pyocyanine + NAD+ + CO2 + H2O (R11346, EC 1.14.13.218). Catalysed by 5-methylphenazine-1-carboxylate 1-monooxygenase: MACH21_01800.
* 5-Oxopentanoate <=> Glutarate. 5-Oxopentanoate + NAD+ + H2O <=> Glutarate + NADH + H+ (R02401, EC 1.2.1.20). Catalysed by succinate-semialdehyde dehydrogenase / glutarate-semialdehyde dehydrogenase: MACH21_03450, MACH21_07090.
* Glutarate <=> Glutaryl-CoA. Glutarate + Succinyl-CoA <=> Glutaryl-CoA + Succinate (R13035, EC 2.8.3.-). Catalysed by glutaryl-CoA transferase: MACH21_02420.
* Glutaryl-CoA <=> Crotonoyl-CoA. Glutaryl-CoA + Electron-transferring flavoprotein <=> Crotonoyl-CoA + Reduced electron-transferring flavoprotein + CO2 (R02488, EC 1.3.8.6). Catalysed by glutaryl-CoA dehydrogenase: MACH21_21680.
* L-Pipecolate <=> (S)-2,3,4,5-Tetrahydropyridine-2-carboxylate. (S)-2,3,4,5-Tetrahydropyridine-2-carboxylate <=> L-Pipecolate (R08414). Catalysed by L-pipecolate oxidase: MACH21_03840.
* L-2-Aminoadipate <=> 2-Oxoadipate. L-2-Aminoadipate + 2-Oxoglutarate <=> 2-Oxoadipate + L-Glutamate (R01939, EC 2.6.1.39). Catalysed by 2-aminoadipate transaminase: MACH21_10620.
* 2-Phosphoglycolate <=> Glycolate. 2-Phosphoglycolate + H2O <=> Glycolate + Orthophosphate (R01334, EC 3.1.3.18). Catalysed by phosphoglycolate phosphatase: gph (MACH21_06670), MACH21_07380, MACH21_28730.
* Glycolate + Oxygen <=> Glyoxylate + Hydrogen peroxide (R00475, EC 1.1.3.15). Catalysed by glycolate dehydrogenase FAD-linked subunit: glcD (MACH21_28440); glycolate dehydrogenase FAD-binding subunit: MACH21_28430; glycolate dehydrogenase iron-sulfur subunit: MACH21_28410.
* Glyoxylate + L-Glutamate <=> 2-Oxoglutarate + Glycine. Glycine + 2-Oxoglutarate <=> Glyoxylate + L-Glutamate (R00372, EC 2.6.1.44, 2.6.1.-). Catalysed by alanine-glyoxylate transaminase / serine-glyoxylate transaminase / serine-pyruvate transaminase: MACH21_02120, MACH21_04870, MACH21_06350; 2-aminoadipate transaminase: MACH21_10620.
* Glyoxylate <=> Glycine. L-Alanine + Glyoxylate <=> Pyruvate + Glycine (R00369, EC 2.6.1.44, 2.6.1.-). Catalysed by alanine-glyoxylate transaminase / serine-glyoxylate transaminase / serine-pyruvate transaminase: MACH21_02120, MACH21_04870, MACH21_06350; 2-aminoadipate transaminase: MACH21_10620.
* Hydroxypyruvate <=> D-Glycerate. D-Glycerate + NADP+ <=> Hydroxypyruvate + NADPH + H+ (R01392, EC 1.1.1.79, 1.1.1.81). Catalysed by glyoxylate/hydroxypyruvate reductase: MACH21_09190.
* D-Ribulose 1-phosphate <=> Glycerone phosphate. D-Ribulose 1-phosphate <=> Glycerone phosphate + Glycolaldehyde (R12696, EC 4.1.2.17). Catalysed by L-fuculose-phosphate aldolase: MACH21_03310.
* 4-Amino-5-hydroxymethyl-2-methylpyrimidine diphosphate + 2-(2-Carboxy-4-methylthiazol-5-yl)ethyl phosphate <=> Thiamin monophosphate. 4-Amino-5-hydroxymethyl-2-methylpyrimidine diphosphate + 2-(2-Carboxy-4-methylthiazol-5-yl)ethyl phosphate <=> Thiamin monophosphate + Diphosphate + CO2 (R10712, EC 2.5.1.3). Catalysed by thiamine-phosphate pyrophosphorylase: MACH21_13800, thiE.
* Demethylmenaquinol <=> Menaquinol. Demethylmenaquinol + S-Adenosyl-L-methionine <=> Menaquinol + S-Adenosyl-L-homocysteine (R09736, EC 2.1.1.163). Catalysed by demethylmenaquinone methyltransferase / 2-methoxy-6-polyprenyl-1,4-benzoquinol methylase: ubiE.
* D-Xylulose <=> D-Xylulose 5-phosphate. ATP + D-Xylulose <=> ADP + D-Xylulose 5-phosphate (R01639, EC 2.7.1.17). Catalysed by xylulokinase: xylB-1 (MACH21_09990).
* trans-Cinnamate <=> cis-3-(3-Carboxyethenyl)-3,5-cyclohexadiene-1,2-diol. trans-Cinnamate + Oxygen + NADH + H+ <=> cis-3-(3-Carboxyethenyl)-3,5-cyclohexadiene-1,2-diol + NAD+ (R06783, EC 1.14.12.19). Catalysed by 3-phenylpropionate/trans-cinnamate dioxygenase ferredoxin reductase component: MACH21_00200, MACH21_26310.
* trans-3-Hydroxycinnamate <=> trans-2,3-Dihydroxycinnamate. trans-3-Hydroxycinnamate + Oxygen + NADH + H+ <=> trans-2,3-Dihydroxycinnamate + H2O + NAD+ (R06787, EC 1.14.13.127). Catalysed by 3-(3-hydroxy-phenyl)propionate hydroxylase: MACH21_27390.
* Phenylacetic acid <=> Phenylacetyl-CoA. ATP + Phenylacetic acid + CoA <=> AMP + Diphosphate + Phenylacetyl-CoA (R02539, EC 6.2.1.30). Catalysed by phenylacetate-CoA ligase: MACH21_12540, MACH21_16790.
* 2-(1,2-Epoxy-1,2-dihydrophenyl)acetyl-CoA <=> 2-Oxepin-2(3H)-ylideneacetyl-CoA (R09837, EC 5.3.3.18). Catalysed by 2-(1,2-epoxy-1,2-dihydrophenyl)acetyl-CoA isomerase: paaG (MACH21_16610).
* 3-Oxo-5,6-dehydrosuberyl-CoA <=> 5-Carboxy-2-pentenoyl-CoA. 3-Oxo-5,6-dehydrosuberyl-CoA + CoA <=> 5-Carboxy-2-pentenoyl-CoA + Acetyl-CoA (R09839, EC 2.3.1.223). Catalysed by 2-(1,2-epoxy-1,2-dihydrophenyl)acetyl-CoA isomerase: paaG.
* 5-Carboxy-2-pentenoyl-CoA <=> (3S)-3-Hydroxyadipyl-CoA. 5-Carboxy-2-pentenoyl-CoA + H2O <=> (3S)-3-Hydroxyadipyl-CoA (R06942, EC 4.2.1.17). Catalysed by 3-hydroxyacyl-CoA dehydrogenase / enoyl-CoA hydratase / 3-hydroxybutyryl-CoA epimerase: MACH21_09690.
* (3S)-3-Hydroxyadipyl-CoA <=> 3-Oxoadipyl-CoA. (3S)-3-Hydroxyadipyl-CoA + NAD+ <=> 3-Oxoadipyl-CoA + NADH + H+ (R06941, EC 1.1.1.157, 1.1.1.35). Catalysed by 3-hydroxybutyryl-CoA dehydrogenase: hbdA (MACH21_30820); 3-hydroxyacyl-CoA dehydrogenase / enoyl-CoA hydratase / 3-hydroxybutyryl-CoA epimerase: MACH21_09690.
* Coproporphyrin III <=> Fe-coproporphyrin III. Fe-coproporphyrin III + 2 H+ <=> Coproporphyrin III + Fe2+ (R11329, EC 4.99.1.9). Catalysed by protoporphyrin/coproporphyrin ferrochelatase: HemH.
* 2,5-Diamino-6-(5-phospho-D-ribosylamino)pyrimidin-4(3H)-one <=> 2,5-Diamino-6-(5-phospho-D-ribitylamino)pyrimidin-4(3H)-one. 2,5-Diamino-6-(5-phospho-D-ribosylamino)pyrimidin-4(3H)-one + NADH + H+ <=> 2,5-Diamino-6-(5-phospho-D-ribitylamino)pyrimidin-4(3H)-one + NAD+ (R09375, EC 1.1.1.302). Catalysed by 2,5-diamino-6-(ribosylamino)-4(3H)-pyrimidinone 5'-phosphate reductase: MACH21_09020.
